1287308.0 (lanl/friendlyNets): Thiamine metabolism
Organism: Mesorhizobium sp. LSHC440B00
4 reactions and 4 genes.
The model file names no subsystems; reactions are grouped by the subsystem or pathway that their identifiers have in BiGG, VMH, KEGG or MetaCyc, so a group may be only a fragment of its pathway.

1. 2-methyl-4-amino-5-hydroxymethylpyrimidine-diphosphate:4-methyl-5-(2-phosphoethyl)-thiazole 2-methyl-4-aminopyridine-5-methenyltransferase, EC 2.5.1.3
   4-Methyl-5--2-phosphoethyl-thiazole + 4-Amino-2-methyl-5-diphosphomethylpyrimidine → Thiamine phosphate + PPi  (cytosol)
   Genes: ESX29527.1 or ESX27886.1

2. ATP:thiamine diphosphotransferase, EC 2.7.6.2
   ATP + Thiamin → AMP + TPP + H+  (cytosol)
   Genes: ESX19653.1

3. 1-Deoxy-D-xylulose-5-phosphate pyruvate-lyase (carboxylating), EC 2.2.1.7
   Pyruvate + H+ + Glyceraldehyde3-phosphate → CO2 + 1-deoxy-D-xylulose5-phosphate  (cytosol)
   Genes: ESX23956.1

4. thiamine-phosphate diphosphorylase, EC 2.5.1.3
   2-(2-Carboxy-4-methylthiazol-5-yl)ethyl phosphate + 2 H+ + 4-Amino-2-methyl-5-diphosphomethylpyrimidine → CO2 + PPi + Thiamine phosphate  (cytosol)
   Genes: ESX29527.1 or ESX27886.1

Genes: ESX29527.1, ESX27886.1, ESX19653.1, ESX23956.1